Tetrahydrobiopterin metabolism in Escherichia coli DEC2A
Subsystem of AGORA2 Escherichia coli DEC2A, a genome-scale metabolic model of Escherichia coli DEC2A, version 2.01. It holds 3 reactions and 2 genes.

1. 6, 7-Dihydropteridine Reductase, EC 1.5.1.34
   6,7-dihydrobiopterin + H+ + NADH → NAD+ + 5,6,7,8-tetrahydrobiopterin  (cytosol)
   Genes: BD68_RS18600
   MetaNetX MNXR97436

2. GTP Cyclohydrolase I, EC 3.5.4.16
   GTP + H2O → 7,8-dihydroneopterin 3-triphosphate(4-) + Formate + H+  (cytosol)
   Genes: 868138.3.2698_1.peg
   Rhea 17476; KEGG R00424; MetaNetX MNXR100453

3. NADPH:6, 7-Dihydropteridine Oxidoreductase Ec:1.5.1.34
   6,7-dihydrobiopterin + H+ + NADPH → NADP+ + 5,6,7,8-tetrahydrobiopterin  (cytosol)
   Genes: BD68_RS18600
   MetaNetX MNXR105334